Path2Models BMID000000141216: Dioxin degradation
Organism: Sulfurimonas denitrificans (strain ATCC 33889 / DSM 1251)
2 reactions and 1 gene.
The model assigns no subsystems; reactions are grouped by the KEGG pathway of their KEGG reaction, so a group may be only a fragment of its pathway. Arrows are two-way because the pipeline did not curate directions.

1. 4-Oxalocrotonate carboxy-lyase, EC 4.1.1.77
   H(+) + (3E)-2-oxohex-3-enedioate ⇌ CO(2) + 2-Hydroxy-2,4-pentadienoate  (intracellular)

2. acetaldehyde:NAD+ oxidoreductase (CoA-acetylating), EC 1.2.1.10
   H(+) + NADH(2-) + acetyl-CoA(4-) ⇌ CoA + acetaldehyde + NAD(+)  (intracellular)
   Genes: MetaCyc_GH9P_1954_MONOMER